Lactobacillus plantarum strain Nizo2535 (Tjmoutinho/Lactobacillus): Pentose phosphate pathway
Organism: Lactiplantibacillus plantarum
14 reactions and 21 genes.
The model file names no subsystems; reactions are grouped by the subsystem or pathway that their identifiers have in BiGG, VMH, KEGG or MetaCyc, so a group may be only a fragment of its pathway.

1. ATP:D-ribose 5-phosphotransferase (rxn00772_c), EC 2.7.1.15
   ATP + D-Ribose ⇌ ADP + H+ + ribose-5-phosphate  (cytosol)
   Genes: 1590_._207_._peg_._1113 or 1590_._207_._peg_._517

2. ATP:D-ribose-5-phosphate diphosphotransferase (rxn00770_c), EC 2.7.6.1
   ATP + ribose-5-phosphate ⇌ AMP + H+ + PRPP  (cytosol)
   Genes: 1590_._207_._peg_._2784 or 1590_._207_._peg_._55

3. Sedoheptulose-7-phosphate:D-glyceraldehyde-3-phosphate glycolaldehyde transferase (rxn01200_c), EC 2.2.1.1
   Glyceraldehyde3-phosphate + Sedoheptulose7-phosphate ⇌ ribose-5-phosphate + D-Xylulose5-phosphate  (cytosol)
   Genes: 1590_._207_._peg_._1731 or 1590_._207_._peg_._2581

4. D-Ribose 1,5-phosphomutase (rxn00778_c), EC 5.4.2.2, 5.4.2.7
   Ribose 1-phosphate ⇌ ribose-5-phosphate  (cytosol)
   Genes: 1590_._207_._peg_._404 or 1590_._207_._peg_._465

5. D-Ribulose-5-phosphate 3-epimerase (rxn01116_c), EC 5.1.3.1
   D-Ribulose5-phosphate ⇌ D-Xylulose5-phosphate  (cytosol)
   Genes: 1590_._207_._peg_._2224 or 1590_._207_._peg_._2583

6. D-Xylulose 5-phosphate D-glyceraldehyde-3-phosphate-lyase (adding phosphate; acetyl-phosphate-forming) (rxn01187_c), EC 4.1.2.22, 4.1.2.9
   Phosphate + D-Xylulose5-phosphate → H2O + Glyceraldehyde3-phosphate + Acetylphosphate  (cytosol)
   Genes: 1590_._207_._peg_._1346 or 1590_._207_._peg_._2594

7. 2-dehydro-3-deoxy-D-gluconate-6-phosphate D-glyceraldehyde-3-phosphate-lyase (rxn03884_c), EC 4.1.2.-, 4.1.2.14
   2-Keto-3-deoxy-6-phosphogluconate ⇌ Pyruvate + Glyceraldehyde3-phosphate  (cytosol)
   Genes: 1590_._207_._peg_._3248 and 1590_._207_._peg_._3248

8. sedoheptulose-7-phosphate:D-glyceraldehyde-3-phosphate glyceronetransferase (rxn01333_c), EC 2.2.1.2
   Glyceraldehyde3-phosphate + Sedoheptulose7-phosphate ⇌ D-fructose-6-phosphate + D-Erythrose4-phosphate  (cytosol)
   Genes: 1590_._207_._peg_._1391 or 1590_._207_._peg_._2582

9. ATP:2-dehydro-3-deoxy-D-gluconate 6-phosphotransferase (rxn01123_c), EC 2.7.1.178, 2.7.1.45
   ATP + 2-keto-3-deoxygluconate ⇌ ADP + H+ + 2-Keto-3-deoxy-6-phosphogluconate  (cytosol)
   Genes: 1590_._207_._peg_._365

10. Deoxyribokinase (rxn01987_c), EC 2.7.1.15
   ADP + H+ + deoxyribose-5-phosphate ⇌ ATP + Thyminose  (cytosol)
   Genes: 1590_._207_._peg_._1113 or 1590_._207_._peg_._517

11. ATP:D-Gluconate 6-phosphotransferase (rxn01275_c), EC 2.7.1.12
   ATP + GLCN ⇌ ADP + H+ + 6-Phospho-D-gluconate  (cytosol)
   Genes: 1590_._207_._peg_._3155 or 1590_._207_._peg_._3155

12. 6-Phospho-D-gluconate:NADP+ 2-oxidoreductase (decarboxylating) (rxn01115_c), EC 1.1.1.351, 1.1.1.44
   NADP + 6-Phospho-D-gluconate → NADPH + CO2 + D-Ribulose5-phosphate  (cytosol)
   Genes: 1590_._207_._peg_._2296 or 1590_._207_._peg_._3156

13. beta-D-Glucose-6-phosphate:NADP+ 1-oxoreductase (rxn01975_c), EC 1.1.1.49
   NADP + beta-D-Glucose 6-phosphate ⇌ NADPH + H+ + 6-phospho-D-glucono-1-5-lactone  (cytosol)
   Genes: 1590_._207_._peg_._1327

14. 6-Phospho-D-glucono-1,5-lactone lactonohydrolase (rxn01476_c), EC 3.1.1.31
   H2O + 6-phospho-D-glucono-1-5-lactone → H+ + 6-Phospho-D-gluconate  (cytosol)
   Genes: 1590_._207_._peg_._2833

Genes: 1590_._207_._peg_._3248, 1590_._207_._peg_._1113, 1590_._207_._peg_._517, 1590_._207_._peg_._365, 1590_._207_._peg_._2224, 1590_._207_._peg_._2583, 1590_._207_._peg_._2833, 1590_._207_._peg_._1391, 1590_._207_._peg_._2582, 1590_._207_._peg_._2784, 1590_._207_._peg_._55, 1590_._207_._peg_._2296, 1590_._207_._peg_._3156, 1590_._207_._peg_._1346, 1590_._207_._peg_._2594, 1590_._207_._peg_._1731, 1590_._207_._peg_._2581, 1590_._207_._peg_._3155, 1590_._207_._peg_._1327, 1590_._207_._peg_._404, 1590_._207_._peg_._465